Drum (TANG-Wentao/SRP_MetabolicModel): Oxidative Phosphorylation
Organism: an organism or community that the file does not name
4 reactions and 16 genes.
The model file names no subsystems; reactions are grouped by the subsystem or pathway that their identifiers have in BiGG, VMH, KEGG or MetaCyc, so a group may be only a fragment of its pathway.

- L-Lactate + Menaquinone 8 → Pyruvate + Menaquinol 8 in the cytosol. L-Lactate dehydrogenase (menaquinone) (EC 1.1.2.3), encoded by DESRU_RS13395 and DESRU_RS13400 and DESRU_RS16790.
- Menaquinone 8 [cytosol] + 2 H+ [cytosol] + H2 [cytosol] ⇌ Menaquinol 8 [cytosol] + 2 H+ [extracellular space]. Hydrogenase (menaquinone8: 2 protons) (EC 1.18.99.1), encoded by DESRU_RS16435 and DESRU_RS09225.
- H+ + Menaquinone 8 + NADH → Menaquinol 8 + NAD in the cytosol. NADH dehydrogenase (menaquinone-8 & 0 protons) (EC 1.6.5.3), encoded by DESRU_RS16460 and DESRU_RS09245 and DESRU_RS09220 and DESRU_RS12110 and DESRU_RS12105 and DESRU_RS09225 and DESRU_RS09255 and DESRU_RS09235 and DESRU_RS15200 and DESRU_RS12080 and DESRU_RS09240.
- NADH [cytosol] + 3 H+ [cytosol] + Menaquinone 8 [cytosol] → 2 H+ [extracellular space] + Menaquinol 8 [cytosol] + NAD [cytosol]. NADH dehydrogenase (menaquinone-8 & 2 protons) (EC 1.6.5.3), encoded by DESRU_RS00365.